Histidine metabolism in Rhodopseudomonas palustris CGA009
Subsystem of KBase model GCF_000195775.1, a genome-scale metabolic model of Rhodopseudomonas palustris CGA009. It holds 12 reactions and 15 genes.
The model file names no subsystems; reactions are grouped by the subsystem or pathway that their identifiers have in BiGG, VMH, KEGG or MetaCyc, so a group may be only a fragment of its pathway.

- 2-Oxoglutarate + L-histidinol-phosphate ⇌ L-Glutamate + imidazole acetol-phosphate in the cytosol. 5-Amino-2-oxopentanoate:2-oxoglutarate aminotransferase (EC 2.6.1.9), encoded by TX73_RS22675. KEGG R03243.
- H2O + N-Formyl-L-glutamate ⇌ L-Glutamate + Formate in the cytosol. N-Formyl-L-glutamate amidohydrolase (EC 3.5.1.68), encoded by TX73_RS04660. KEGG R00525.
- ATP + PRPP → PPi + H+ + Phosphoribosyl-ATP in the cytosol. 1-(5-phospho-D-ribosyl)-ATP:diphosphate phospho-alpha-D-ribosyl-transferase (EC 2.4.2.17), encoded by TX73_RS05865 or TX73_RS05870. KEGG R01071.
- H2O + Phosphoribosyl-ATP → PPi + 2 H+ + Phosphoribosyl-AMP in the cytosol. Phosphoribosyl-ATP pyrophosphohydrolase (EC 3.6.1.31), encoded by TX73_RS01625 and TX73_RS17285. KEGG R04035.
- H2O + Phosphoribosyl-AMP ⇌ phosphoribosylformiminoaicar-phosphate in the cytosol. 1-(5-phospho-D-ribosyl)-AMP 1,6-hydrolase (EC 3.5.4.19), encoded by TX73_RS01625 and TX73_RS17285. KEGG R04037.
- H+ + phosphoribosylformiminoaicar-phosphate ⇌ phosphoribulosylformimino-AICAR-phosphate in the cytosol. N-(5'-Phospho-D-ribosylformimino)-5-amino-1- (5''-phospho-D-ribosyl)-4-imidazolecarboxamide ketol-isomerase (EC 5.3.1.16), encoded by TX73_RS01615. KEGG R04640.
- L-Glutamine + phosphoribulosylformimino-AICAR-phosphate → L-Glutamate + 2 H+ + D-erythro-imidazol-glycerol-phosphate + AICAR in the cytosol. Imidazole-glycerol-3-phosphate synthase (EC 2.4.2.-, 4.1.3.-, 4.3.2.10), encoded by TX73_RS01610 and TX73_RS01620. KEGG R04558.
- D-erythro-imidazol-glycerol-phosphate → H2O + imidazole acetol-phosphate in the cytosol. D-erythro-1-(Imidazol-4-yl)glycerol 3-phosphate hydro-lyase (EC 4.2.1.19), encoded by TX73_RS01600. KEGG R03457.
- H2O + L-histidinol-phosphate → Phosphate + L-Histidinol in the cytosol. L-Histidinol-phosphate phosphohydrolase (EC 3.1.3.15), encoded by TX73_RS04650. KEGG R03013.
- NAD + L-Histidinol ⇌ NADH + H+ + L-Histidinal in the cytosol. L-Histidinol:NAD+ oxidoreductase (EC 1.1.1.23), encoded by TX73_RS23160. KEGG R03012.
- H2O + NAD + L-Histidinal → NADH + 2 H+ + L-Histidine in the cytosol. L-Histidinal:NAD+ oxidoreductase (EC 1.1.1.23), encoded by TX73_RS23160. KEGG R01163.
- H2O + NAD + Imidazole acetaldehyde → NADH + 2 H+ + 4-Imidazoleacetate in the cytosol. Imidazole acetaldehyde:NAD+ oxidoreductase (EC 1.2.1.3), encoded by TX73_RS10970 and TX73_RS08610 and TX73_RS06160. KEGG R04065.